AGORA2 Streptococcus agalactiae GB00112: Folate metabolism
Organism: Streptococcus agalactiae GB00112
29 reactions and 27 genes.

- chorismate + L-glutamine → 4-amino-4-deoxychorismate + L-glutamate in the cytosol. 4-amino-4-deoxychorismate synthase (EC 2.6.1.85), encoded by 1178526.3.1350_21.peg or 1178526.3.233_22.peg. MetaNetX MNXR30623.
- 4-amino-4-deoxychorismate → 4-Aminobenzoate + H+ + Pyruvate in the cytosol. 4-aminobenzoate synthase (EC 4.1.3.38), encoded by 1178526.3.233_22.peg. MetaNetX MNXR467.
- 2-Amino-4-hydroxy-6-hydroxymethyl-7,8-dihydropteridine + 4-Aminobenzoate → Dihydropteroate + H2O in the cytosol. dihydropteroate synthase (EC 2.5.1.15), encoded by GB112_RS115570 or folP [WP_000690157.1]. MetaNetX MNXR1587.
- ATP + Dihydropteroate + L-glutamate → ADP + 7,8-Dihydrofolate + H+ + phosphate in the cytosol. dihydrofolate synthase (EC 6.3.2.12), encoded by 1178526.3.1030_11_19.peg. MetaNetX MNXR32670.
- 7,8-Dihydrofolate + NADP+ ⇌ Folate + NADPH in the cytosol. dihydrofolate reductase (EC 1.5.1.3), encoded by QOR44_RS06445 [WP_000166043.1] or GB112_RS111255 or QOR44_RS08795 [WP_000358400.1]. MetaNetX MNXR2269.
- 7,8-Dihydrofolate + H+ + NADPH ⇌ NADP+ + 5,6,7,8-Tetrahydrofolate in the cytosol. Dihydrofolate Reductase (EC 1.5.1.3), encoded by 1178526.3.1929_12.peg. Rhea 15012; KEGG R00939; MetaNetX MNXR97401.
- 5-formyltetrahydrofolate(2-) + L-glutamate ⇌ H+ + N-Formyl-L-glutamate + 5,6,7,8-Tetrahydrofolate in the cytosol. 5-Formyltetrahydrofolate:L-glutamate N-formiminotransferase, encoded by GB112_RS116590 or fmt [WP_000163893.1].
- ATP + L-glutamate + 5,6,7,8-Tetrahydrofolate → ADP + H+ + phosphate + Tetrahydrofolyl-[Glu](2) in the cytosol. TetrahydrofolateL-glutamate gamma-ligase (ADP-forming) (EC 6.3.2.17), encoded by 1178526.3.1030_11_19.peg. MetaNetX MNXR82872.
- ATP + Formate + 5,6,7,8-Tetrahydrofolate → 10-Formyltetrahydrofolate + ADP + phosphate in the cytosol. Formate-Tetrahydrofolate Ligase (EC 6.3.2.17), encoded by WP_000845310.1 or GB112_RS115280. MetaNetX MNXR2319.
- 10-Formyltetrahydrofolate + ATP + 4 L-glutamate → 10-formyltetrahydrofolate-[Glu](5) + ADP + 3 H2O + H+ + phosphate in the cytosol. Folylpolyglutamate Synthetase (10Fthf) (EC 6.3.2.17), encoded by GB112_RS115580 and (GB112_RS115580 or WP_000222111.1). MetaNetX MNXR81305.
- H2O + 5,10-Methenyltetrahydrofolate ⇌ 10-Formyltetrahydrofolate + H+ in the cytosol. Methenyltetrahydrofolate Cyclohydrolase (EC 3.5.4.9), encoded by (WP_000845310.1 or GB112_RS115280) or (GB112_RS113895 and GB112_RS113895). Rhea 23703; KEGG R01655; MetaNetX MNXR101748.
- 5-Formiminotetrahydrofolate + L-glutamate ⇌ N-Formimidoyl-L-glutamate + H+ + 5,6,7,8-Tetrahydrofolate in the cytosol. Glutamate formiminotransferase (EC 2.1.2.5) @ Glutamate formyltransferase, encoded by GB112_RS116590 or fmt [WP_000163893.1]. MetaNetX MNXR32839.
- Glycine + NAD+ + 5,6,7,8-Tetrahydrofolate → CO2 + 5,10-Methylenetetrahydrofolate + NADH + Ammonium in the cytosol. Glycine Cleavage System (EC 2.1.2.10), encoded by GB112_RS112765 or WP_000685108.1. MetaNetX MNXR83036.
- 5-Methyltetrahydrofolate + NADP+ ⇌ 2 H+ + 5,10-Methylenetetrahydrofolate + NADPH in the cytosol. methylenetetrahydrofolate reductase NADPH2 (EC 1.5.1.20), encoded by GB112_RS113425. MetaNetX MNXR3645.
- 5,10-Methylenetetrahydrofolate + NADP+ ⇌ 5,10-Methenyltetrahydrofolate + NADPH in the cytosol. Methylenetetrahydrofolate Dehydrogenase (NADP) (EC 1.5.1.5), encoded by GB112_RS113895 and GB112_RS113895. Rhea 22815; KEGG R01220; MetaNetX MNXR101749.
- 5-formyltetrahydrofolate(2-) + H+ ⇌ H2O + 5,10-Methenyltetrahydrofolate in the cytosol. aminomethyltransferase, encoded by GB112_RS112765 or WP_000685108.1. MetaNetX MNXR2272.
- N2-Formyl-N1-(5-phospho-D-ribosyl)glycinamide + 2 H+ + 5,6,7,8-Tetrahydrofolate ⇌ N1-(5-Phospho-D-ribosyl)glycinamide + H2O + 5,10-Methenyltetrahydrofolate in the cytosol. rxn03005, encoded by GB112_RS112765 or WP_000685108.1.
- 2-Amino-4-hydroxy-6-hydroxymethyl-7,8-dihydropteridine diphosphate + 4-Aminobenzoate → Dihydropteroate + Diphosphate in the cytosol. dihydropteroate synthase (EC 2.5.1.15), encoded by 1178526.3.1032.peg. MetaNetX MNXR69004.
- 7,8-dihydroneopterin 3-triphosphate(4-) + 3 H2O → Dihydroneopterin + 2 H+ + 3 phosphate in the cytosol. alkaline phosphatase (Dihydroneopterin) (EC 3.1.3.1), encoded by WP_000721266.1. MetaNetX MNXR603.
- Dihydroneopterin → 2-Amino-4-hydroxy-6-hydroxymethyl-7,8-dihydropteridine + glycolaldehyde in the cytosol. dihydroneopterin aldolase (EC 4.1.2.25), encoded by 1178526.3.1033_7.peg. MetaNetX MNXR1567.
- 2-Amino-4-hydroxy-6-hydroxymethyl-7,8-dihydropteridine + ATP → 2-Amino-4-hydroxy-6-hydroxymethyl-7,8-dihydropteridine diphosphate + AMP + H+ in the cytosol. 2-amino-4-hydroxy-6-hydroxymethyldihydropteridine diphosphokinase (EC 2.7.6.3), encoded by 1178526.3.1034.peg. MetaNetX MNXR55638.
- meso-2,6-Diaminoheptanedioate + H2O + NADP+ ⇌ H+ + L-2-Amino-6-oxopimelate + NADPH + Ammonium in the cytosol. Meso-diaminopimelate D-dehydrogenase (EC 1.4.1.16), encoded by WP_000200442.1. MetaNetX MNXR93769.
- 7,8-dihydroneopterin 3-triphosphate(4-) + H2O → Dihydroneopterin monophosphate + H+ + Diphosphate in the cytosol. Dihydroneopterin triphosphate pyrophosphatase (EC 3.6.1.-), no gene assigned. MetaNetX MNXR1717.
- Dihydroneopterin monophosphate + H2O → Dihydroneopterin + phosphate in the cytosol. Dihydroneopterin monophosphate dephosphorylase (EC 3.6.1.-), no gene assigned. MetaNetX MNXR1716.
- 5-formyltetrahydrofolate(2-) + ATP → ADP + 5,10-Methenyltetrahydrofolate + phosphate in the cytosol. 5-Formethyltetrahydrofolate Cyclo-Ligase (EC 6.3.3.2), encoded by GB112_RS116060 or WP_000412418.1. Rhea 10491; KEGG R02301; MetaNetX MNXR99668.
- GTP + H2O → Formamidopyrimidine nucleoside triphosphate in the cytosol. GTP 7, 8-8, 9-Dihydrolase (EC 3.5.4.16), encoded by GB112_RS115575. MetaNetX MNXR2834.
- Formamidopyrimidine nucleoside triphosphate + H2O → 2,5-Diaminopyrimidine nucleoside triphosphate + Formate + H+ in the cytosol. Formamidopyrimidine Nucleoside Triphosphate 7, 8-8, 9-Dihydrolase (EC 3.5.4.16), encoded by GB112_RS115575. MetaNetX MNXR85297.
- 2,5-Diaminopyrimidine nucleoside triphosphate → 2,5-Diamino-6-(5-triphosphoryl-3,4-trihydroxy-2-oxopentyl)- amino-4-oxopyrimidine in the cytosol. GTP 7, 8-8, 9-Dihydrolase (EC 3.5.4.16), encoded by GB112_RS115575. MetaNetX MNXR74388.
- 7,8-dihydroneopterin 3-triphosphate(4-) + H2O → 2,5-Diamino-6-(5-triphosphoryl-3,4-trihydroxy-2-oxopentyl)- amino-4-oxopyrimidine in the cytosol. 2-Amino-4-Hydroxy-6- (Erythro-1, 2, 3-Trihydroxypropyl) Dihydropteridine Triphosphate 7, 8-8, 9-Dihydrolase (EC 3.5.4.16), encoded by GB112_RS115575. MetaNetX MNXR74304.